# De Novo Triacylglycerol Biosynthesis TG(24:0/18:3(6Z,9Z,12Z)/18:1(11Z)) (SMP0020411, PW021286)

Organism: Homo sapiens
Category: Metabolite Pathway / Metabolic

## Description
A triglyceride (TG, triacylglycerol, TAG, or triacylglyceride) is an ester derived from glycerol and three fatty acids. Triglycerides are the main constituents of body fat in humans and other animals, as well as vegetable fat. They are also present in the blood to enable the bidirectional transference of adipose fat and blood glucose from the liver, and are a major component of human skin oils. (Wikipedia) De novo biosynthesis of triglycerides is also known as the phosphatidic acid pathway, and it is mainly associated with the liver and adipose tissue. All membrane-localized enzymes are coloured dark green in the image. First, dihydroxyacetone phosphate (or glycerone phosphate) from glycolysis is used by the cytosolic enzyme glycerol-3-phosphate dehydrogenase [NAD(+)] to synthesize sn-glycerol 3-phosphate. Second, the mitochondrial outer membrane enzyme glycerol-3-phosphate acyltransferase esterifies an acyl-group to the sn-1 position of sn-glycerol 3-phosphate to form 1-acyl-sn-glycerol 3-phosphate (lysophosphatidic acid or LPA). The next three steps are localized to the endoplasmic reticulum membrane. The enzyme 1-acyl-sn-glycerol-3-phosphate acyltransferase converts LPA into phosphatidic acid (1,2-diacyl-sn-glycerol 3-phosphate) by esterifying an acyl-group to the sn-2 position of the glycerol backbone. Next, magnesium-dependent phosphatidate phosphatase catalyzes the conversion of phosphatidic acid into diacylglycerol. Last, the enzyme diacylglycerol O-acyltransferase synthesizes triacylglycerol from diacylglycerol and a fatty acyl-CoA.

## Reactions and transport
1. NADH + Dihydroxyacetone phosphate + Hydrogen Ion => NAD + Glycerol 3-phosphate; catalyst: Glycerol-3-phosphate dehydrogenase [NAD(+)], cytoplasmic (GPD1)
2. Tetracosanoyl-CoA + Glycerol 3-phosphate => Coenzyme A + LPA(24:0/0:0); catalyst: Glycerol-3-phosphate acyltransferase 1, mitochondrial (GPAM)
3. LPA(24:0/0:0) + gamma-Linolenoyl-CoA => Coenzyme A + PA(24:0/18:3(6Z,9Z,12Z)); catalyst: 1-acyl-sn-glycerol-3-phosphate acyltransferase alpha (AGPAT1)
4. Water + PA(24:0/18:3(6Z,9Z,12Z)) => DG(24:0/18:3(6Z,9Z,12Z)/0:0) + Phosphate; catalyst: Phosphatidate phosphatase LPIN1 (LPIN1)
5. DG(24:0/18:3(6Z,9Z,12Z)/0:0) + cis-Vaccenoyl-CoA => Coenzyme A + TG(24:0/18:3(6Z,9Z,12Z)/18:1(11Z)); catalyst: Diacylglycerol O-acyltransferase 1 (DGAT1)

## Linked pathways
Glycolysis via Dihydroxyacetone phosphate

## Proteins
Glycerol-3-phosphate acyltransferase 1, mitochondrial (GPAM, Q9HCL2); Glycerol-3-phosphate dehydrogenase [NAD(+)], cytoplasmic (GPD1, P21695); 1-acyl-sn-glycerol-3-phosphate acyltransferase alpha (AGPAT1, Q99943); Diacylglycerol O-acyltransferase 1 (DGAT1, O75907); Phosphatidate phosphatase LPIN1 (LPIN1, Q14693)

## Metabolites
Coenzyme A; DG(24:0/18:3(6Z,9Z,12Z)/0:0); Dihydroxyacetone phosphate; Glycerol 3-phosphate; Hydrogen Ion; LPA(24:0/0:0); NAD; NADH; PA(24:0/18:3(6Z,9Z,12Z)); Phosphate; TG(24:0/18:3(6Z,9Z,12Z)/18:1(11Z)); Tetracosanoyl-CoA; Water; cis-Vaccenoyl-CoA; gamma-Linolenoyl-CoA

## References
PMID 18238778, PMID 21873652, PMID 16214399, PMID 8944226, PMID 24549054, PMID 7772607, PMID 14702039, PMID 17974005